Biosynthesis of secondary metabolites - Klebsiella pneumoniae subsp. pneumoniae KPNIH30 (part 2 of 3)
KEGG pathway kpw01110
Organism: Klebsiella pneumoniae subsp. pneumoniae KPNIH30 (Prokaryotes > Bacteria > Enterobacteria > Klebsiella)
Derived from the reference map by orthology, which does not show that the pathway is active here.

Leucine biosynthesis, 2-oxoisovalerate => 2-oxoisocaproate (module M00432, complete in this genome):
Step 2: alpha-Isopropylmalate <=> (2R,3S)-3-Isopropylmalate. alpha-Isopropylmalate <=> 2-Isopropylmaleate + H2O (R03968, EC 4.2.1.33). Catalysed by 3-isopropylmalate/(R)-2-methylmalate dehydratase large subunit: KPNIH30_04230; 3-isopropylmalate/(R)-2-methylmalate dehydratase small subunit: leuD (KPNIH30_04225). Then: (2R,3S)-3-Isopropylmalate <=> 2-Isopropylmaleate + H2O (R04001, EC 4.2.1.33). Catalysed by 3-isopropylmalate/(R)-2-methylmalate dehydratase large subunit: KPNIH30_04230; 3-isopropylmalate/(R)-2-methylmalate dehydratase small subunit: leuD.
Step 3: (2R,3S)-3-Isopropylmalate => 4-Methyl-2-oxopentanoate. (2R,3S)-3-Isopropylmalate + NAD+ <=> (2S)-2-Isopropyl-3-oxosuccinate + NADH + H+ (R04426, EC 1.1.1.85). Catalysed by 3-isopropylmalate dehydrogenase: KPNIH30_04235. Then: 4-Methyl-2-oxopentanoate + CO2 <=> (2S)-2-Isopropyl-3-oxosuccinate (R01652). Non-enzymatic.

Phenylalanine biosynthesis, chorismate => phenylpyruvate => phenylalanine (module M00024, complete in this genome):
Step 1: Chorismate <=> Prephenate (R01715, EC 5.4.99.5). Catalysed by chorismate mutase / prephenate dehydratase: pheA (KPNIH30_20170); chorismate mutase / prephenate dehydrogenase: tyrA (KPNIH30_20180).
Step 2: Prephenate <=> Phenylpyruvate. Prephenate <=> Phenylpyruvate + H2O + CO2 (R01373, EC 4.2.1.51, 4.2.1.91). Catalysed by cyclohexadienyl dehydratase: KPNIH30_20355; chorismate mutase / prephenate dehydratase: pheA.
Step 3: Phenylpyruvate <=> L-Phenylalanine. L-Phenylalanine + 2-Oxoglutarate <=> Phenylpyruvate + L-Glutamate (R00694, EC 2.6.1.1, 2.6.1.57, 2.6.1.9). Catalysed by aspartate aminotransferase: KPNIH30_09445; histidinol-phosphate aminotransferase: KPNIH30_17880; aromatic-amino-acid transaminase: KPNIH30_01535, KPNIH30_12175.

Cysteine biosynthesis, serine => cysteine (module M00021, complete in this genome):
Step 1: L-Serine <=> O-Acetyl-L-serine. L-Serine + Acetyl-CoA <=> O-Acetyl-L-serine + CoA (R00586, EC 2.3.1.30). Catalysed by serine O-acetyltransferase: cysE (KPNIH30_25780).
Step 2: O-Acetyl-L-serine + Hydrogen sulfide <=> L-Cysteine. O-Acetyl-L-serine + Hydrogen sulfide <=> L-Cysteine + Acetate (R00897, EC 2.5.1.47). Catalysed by cysteine synthase: KPNIH30_05925, KPNIH30_19355.

C10-C20 isoprenoid biosynthesis, bacteria (module M00364, complete in this genome):
Step 1: Dimethylallyl diphosphate + Isopentenyl diphosphate <=> Geranyl diphosphate. Dimethylallyl diphosphate + Isopentenyl diphosphate <=> Diphosphate + Geranyl diphosphate (R01658, EC 2.5.1.1). Catalysed by farnesyl diphosphate synthase: KPNIH30_05745.
Step 2: Geranyl diphosphate + Isopentenyl diphosphate <=> trans,trans-Farnesyl diphosphate. Geranyl diphosphate + Isopentenyl diphosphate <=> Diphosphate + trans,trans-Farnesyl diphosphate (R02003, EC 2.5.1.10). Catalysed by farnesyl diphosphate synthase: KPNIH30_05745.
Step 3: trans,trans-Farnesyl diphosphate + Isopentenyl diphosphate <=> Geranylgeranyl diphosphate. Reaction R02061. No gene is listed for this step.

Lysine biosynthesis, DAP aminotransferase pathway, aspartate => lysine (module M00527, partly present):
Step 1: L-Aspartate <=> 4-Phospho-L-aspartate. Reaction R00480 (KPNIH30_01375, thrA, metL), as in step 1 of module M00018.
Step 2: 4-Phospho-L-aspartate <=> L-Aspartate 4-semialdehyde. Reaction R02291 (KPNIH30_14005, KPNIH30_24970), as in step 2 of module M00018.
Step 3: L-Aspartate 4-semialdehyde <=> (2S,4S)-4-Hydroxy-2,3,4,5-tetrahydrodipicolinate. L-Aspartate 4-semialdehyde + Pyruvate <=> (2S,4S)-4-Hydroxy-2,3,4,5-tetrahydrodipicolinate + H2O (R10147, EC 4.3.3.7). Catalysed by 4-hydroxy-tetrahydrodipicolinate synthase: KPNIH30_13220, KPNIH30_17360, KPNIH30_19625.
Step 4: (2S,4S)-4-Hydroxy-2,3,4,5-tetrahydrodipicolinate <=> 2,3,4,5-Tetrahydrodipicolinate. 2,3,4,5-Tetrahydrodipicolinate + NAD+ + H2O <=> (2S,4S)-4-Hydroxy-2,3,4,5-tetrahydrodipicolinate + NADH + H+ (R04198, EC 1.17.1.8). Catalysed by 4-hydroxy-tetrahydrodipicolinate reductase: KPNIH30_04010. Alternatively: 2,3,4,5-Tetrahydrodipicolinate + NADP+ + H2O <=> (2S,4S)-4-Hydroxy-2,3,4,5-tetrahydrodipicolinate + NADPH + H+ (R04199, EC 1.17.1.8). Catalysed by 4-hydroxy-tetrahydrodipicolinate reductase: KPNIH30_04010.
Step 5: 2,3,4,5-Tetrahydrodipicolinate <=> LL-2,6-Diaminoheptanedioate. Reaction R07613. No gene is listed for this step.
Step 6: LL-2,6-Diaminoheptanedioate <=> meso-2,6-Diaminoheptanedioate (R02735, EC 5.1.1.7). Catalysed by diaminopimelate epimerase: dapF (KPNIH30_00840).
Step 7: meso-2,6-Diaminoheptanedioate <=> L-Lysine. meso-2,6-Diaminoheptanedioate <=> L-Lysine + CO2 (R00451, EC 4.1.1.20). Catalysed by diaminopimelate decarboxylase: KPNIH30_21715.

Ornithine-ammonia cycle (module M00978, partly present):
Step 1: Ammonia <=> L-Glutamine. ATP + L-Glutamate + Ammonia <=> ADP + Orthophosphate + L-Glutamine (R00253, EC 6.3.1.2). Catalysed by glutamine synthetase: glnA (KPNIH30_00155).
Step 2: L-Glutamine <=> Carbamoyl phosphate. 2 ATP + L-Glutamine + HCO3- + H2O <=> 2 ADP + Orthophosphate + L-Glutamate + Carbamoyl phosphate (R00575, EC 6.3.5.5). Catalysed by carbamoyl-phosphate synthase large subunit: carB (KPNIH30_04030); carbamoyl-phosphate synthase small subunit: KPNIH30_04025.
Step 3: Carbamoyl phosphate <=> L-Citrulline. Carbamoyl phosphate + L-Ornithine <=> Orthophosphate + L-Citrulline (R01398, EC 2.1.3.3). Catalysed by ornithine carbamoyltransferase: KPNIH30_02765.
Step 4: L-Citrulline <=> N-(L-Arginino)succinate. ATP + L-Citrulline + L-Aspartate <=> AMP + Diphosphate + N-(L-Arginino)succinate (R01954, EC 6.3.4.5). Catalysed by argininosuccinate synthase: KPNIH30_23770.
Step 5: N-(L-Arginino)succinate <=> L-Arginine. N-(L-Arginino)succinate <=> Fumarate + L-Arginine (R01086, EC 4.3.2.1). Catalysed by argininosuccinate lyase: KPNIH30_00530.
Step 6: L-Arginine <=> CO2 + Ammonia. Reaction R13308. No gene is listed for this step.

Trehalose biosynthesis, D-glucose-1P => trehalose (module M00565, partly present):
Step 1: D-Glucose 1-phosphate <=> ADP-glucose. ATP + D-Glucose 1-phosphate <=> Diphosphate + ADP-glucose (R00948, EC 2.7.7.27). Catalysed by glucose-1-phosphate adenylyltransferase: glgC (KPNIH30_24955).
Step 2: ADP-glucose <=> Amylose. ADP-glucose + Amylose <=> ADP + Amylose (R02421, EC 2.4.1.21). Catalysed by starch synthase: glgA (KPNIH30_24950).
Step 3: Amylose <=> Starch (R02110, EC 2.4.1.18). Catalysed by 1,4-alpha-glucan branching enzyme: KPNIH30_24965.
Step 4: Starch <=> Maltodextrin. Reaction R11261. No gene is listed for this step.
Step 5: Maltodextrin <=> 1-alpha-D-[(1->4)-alpha-D-Glucosyl](n-1)-alpha-D-glucopyranoside. Reaction R01824. No gene is listed for this step.
Step 6: 1-alpha-D-[(1->4)-alpha-D-Glucosyl](n-1)-alpha-D-glucopyranoside <=> alpha,alpha-Trehalose. Reaction R11256. No gene is listed for this step.

dTDP-L-Rha biosynthesis, Glc-1P => dTDP-L-Rha (module M00793, partly present):
Step 1: D-Glucose 1-phosphate <=> dTDP-glucose. dTTP + D-Glucose 1-phosphate <=> Diphosphate + dTDP-glucose (R02328, EC 2.7.7.24). Catalysed by glucose-1-phosphate thymidylyltransferase: KPNIH30_00735.
Step 2: dTDP-glucose <=> dTDP-4-oxo-6-deoxy-D-glucose. dTDP-glucose <=> dTDP-4-oxo-6-deoxy-D-glucose + H2O (R06513, EC 4.2.1.46). Catalysed by dTDP-glucose 4,6-dehydratase: KPNIH30_00730.
Step 3: dTDP-4-oxo-6-deoxy-D-glucose <=> dTDP-4-dehydro-beta-L-rhamnose. Reaction R06514. No gene is listed for this step.
Step 4: dTDP-4-dehydro-beta-L-rhamnose <=> dTDP-L-rhamnose. Reaction R02777. No gene is listed for this step.

Further reactions:
  3-Oxo-OPC8-CoA <=> OPC6-CoA. OPC6-CoA + Acetyl-CoA <=> CoA + 3-Oxo-OPC8-CoA (R07891, EC 2.3.1.16). Catalysed by acetyl-CoA acyltransferase: fadA (KPNIH30_01005), fadI (KPNIH30_19155).
  3-Oxo-OPC6-CoA <=> OPC4-CoA. OPC4-CoA + Acetyl-CoA <=> CoA + 3-Oxo-OPC6-CoA (R07895, EC 2.3.1.16). Catalysed by acetyl-CoA acyltransferase: fadA, fadI.
  3-Oxo-OPC4-CoA <=> (+)-7-Isojasmonic acid CoA. (+)-7-Isojasmonic acid CoA + Acetyl-CoA <=> CoA + 3-Oxo-OPC4-CoA (R07899, EC 2.3.1.16). Catalysed by acetyl-CoA acyltransferase: fadA, fadI.
  Acetyl-CoA <=> Acetoacetyl-CoA. 2 Acetyl-CoA <=> CoA + Acetoacetyl-CoA (R00238, EC 2.3.1.16, 2.3.1.9). Catalysed by acetyl-CoA C-acetyltransferase: KPNIH30_13580, KPNIH30_15450, KPNIH30_21805; acetyl-CoA acyltransferase: fadA, fadI.
  trans-Anhydromevalonate 5-phosphate <=> Isopentenyl phosphate. trans-Anhydromevalonate 5-phosphate <=> Isopentenyl phosphate + CO2 (R12895, EC 4.1.1.126). Catalysed by flavin prenyltransferase: KPNIH30_19040, KPNIH30_20975.
  2-Phosphoglycolate <=> Glycolate. 2-Phosphoglycolate + H2O <=> Glycolate + Orthophosphate (R01334, EC 3.1.3.18). Catalysed by phosphoglycolate phosphatase: KPNIH30_24745.
  Hydrogen peroxide <=> Oxygen. 2 Hydrogen peroxide <=> Oxygen + 2 H2O (R00009, EC 1.11.1.6). Catalysed by catalase: katE (KPNIH30_11145).
  Glyoxylate + L-Glutamate <=> 2-Oxoglutarate + Glycine. Glycine + 2-Oxoglutarate <=> Glyoxylate + L-Glutamate (R00372, EC 2.6.1.-). Catalysed by 2-aminoadipate transaminase: KPNIH30_22875.
  Glycine <=> L-Serine. 5,10-Methylenetetrahydrofolate + Glycine + H2O <=> Tetrahydrofolate + L-Serine (R00945, EC 2.1.2.1). Catalysed by glycine hydroxymethyltransferase: KPNIH30_19935.
  Hydroxypyruvate <=> D-Glycerate. D-Glycerate + NAD+ <=> Hydroxypyruvate + NADH + H+ (R01388, EC 1.1.1.81). Catalysed by glyoxylate/hydroxypyruvate/2-ketogluconate reductase: KPNIH30_25590; glyoxylate/hydroxypyruvate reductase: ghrA (KPNIH30_10175), KPNIH30_20340.
  Hydroxypyruvate <=> D-Glycerate. D-Glycerate + NADP+ <=> Hydroxypyruvate + NADPH + H+ (R01392, EC 1.1.1.79, 1.1.1.81). Catalysed by glyoxylate/hydroxypyruvate/2-ketogluconate reductase: KPNIH30_25590; glyoxylate/hydroxypyruvate reductase: ghrA, KPNIH30_20340.
  Glycine <=> Ammonia. Glycine + Tetrahydrofolate + NAD+ <=> 5,10-Methylenetetrahydrofolate + Ammonia + CO2 + NADH + H+ (R01221, EC 1.4.1.27). Catalysed by glycine cleavage system P protein (glycine dehydrogenase): KPNIH30_22175; dihydrolipoyl dehydrogenase: KPNIH30_04455; glycine cleavage system T protein (aminomethyltransferase): gcvT (KPNIH30_22185); glycine cleavage system H protein: KPNIH30_22180.
  D-Fructose 6-phosphate <=> D-Mannose 6-phosphate. D-Mannose 6-phosphate <=> D-Fructose 6-phosphate (R00772, EC 5.3.1.8). Catalysed by mannose-6-phosphate isomerase: KPNIH30_12555.
  Anthraniloyl-CoA <=> 2-Methylquinolin-4-ol. Anthraniloyl-CoA + 2 Malonyl-CoA <=> 2-Methylquinolin-4-ol + 3 CO2 + 3 CoA (R12049, EC 2.3.1.-). Catalysed by acyl carrier protein: KPNIH30_10360.
  Indoleglycerol phosphate <=> Indole. Indoleglycerol phosphate <=> Indole + D-Glyceraldehyde 3-phosphate (R02340, EC 4.2.1.20). Catalysed by tryptophan synthase alpha chain: KPNIH30_11260; tryptophan synthase beta chain: KPNIH30_11265.
  L-Methionine <=> S-Adenosyl-L-methionine. Orthophosphate + Diphosphate + S-Adenosyl-L-methionine <=> ATP + L-Methionine + H2O (R00177, EC 2.5.1.6). Catalysed by S-adenosylmethionine synthetase: KPNIH30_22380.
  Prephenate <=> L-Arogenate. Oxaloacetate + L-Arogenate <=> L-Aspartate + Prephenate (R01731, EC 2.6.1.57). Catalysed by aromatic-amino-acid transaminase: KPNIH30_01535, KPNIH30_12175.
  L-Arogenate <=> L-Phenylalanine. L-Arogenate <=> L-Phenylalanine + H2O + CO2 (R00691, EC 4.2.1.51, 4.2.1.91). Catalysed by cyclohexadienyl dehydratase: KPNIH30_20355; chorismate mutase / prephenate dehydratase: pheA.
  3-Dehydroshikimate <=> 3,4-Dihydroxybenzoate. 3-Dehydroshikimate <=> 3,4-Dihydroxybenzoate + H2O (R01627, EC 4.2.1.118). Catalysed by 3-dehydroshikimate dehydratase: KPNIH30_15845.
  L-Lysine <=> Cadaverine. L-Lysine <=> Cadaverine + CO2 (R00462, EC 4.1.1.18). Catalysed by lysine decarboxylase: KPNIH30_04895, KPNIH30_06760.
  L-Glutamate + L-Cysteine => gamma-L-Glutamyl-L-cysteine. ATP + L-Glutamate + L-Cysteine <=> ADP + Orthophosphate + gamma-L-Glutamyl-L-cysteine (R00894, EC 6.3.2.2). Catalysed by glutamate---cysteine ligase: KPNIH30_20565.
  trans,trans-Farnesyl diphosphate <=> di-trans,poly-cis-Undecaprenyl diphosphate. trans,trans-Farnesyl diphosphate + 8 Isopentenyl diphosphate <=> di-trans,poly-cis-Undecaprenyl diphosphate + 8 Diphosphate (R06447, EC 2.5.1.31). Catalysed by undecaprenyl diphosphate synthase: KPNIH30_04835.
  trans,trans-Farnesyl diphosphate <=> all-trans-Octaprenyl diphosphate. trans,trans-Farnesyl diphosphate + 5 Isopentenyl diphosphate <=> all-trans-Octaprenyl diphosphate + 5 Diphosphate (R09248, EC 2.5.1.90). Catalysed by octaprenyl-diphosphate synthase: KPNIH30_23855.
  Acyl-carrier protein + Malonyl-CoA <=> Malonyl-[acyl-carrier protein]. Malonyl-CoA + Acyl-carrier protein <=> CoA + Malonyl-[acyl-carrier protein] (R01626, EC 2.3.1.39). Catalysed by [acyl-carrier-protein] S-malonyltransferase: KPNIH30_10350.
  Acetyl-CoA <=> Malonyl-CoA. ATP + Acetyl-CoA + HCO3- <=> ADP + Orthophosphate + Malonyl-CoA (R00742, EC 6.4.1.2). Catalysed by acetyl-CoA carboxylase, biotin carboxylase subunit: KPNIH30_24160; acetyl-CoA carboxylase carboxyl transferase subunit alpha: KPNIH30_04890; acetyl-CoA carboxylase carboxyl transferase subunit beta: KPNIH30_19065; acetyl-CoA carboxylase biotin carboxyl carrier protein: KPNIH30_24155.
  Acetate <=> Acetyl-CoA. ATP + Acetate + CoA <=> AMP + Diphosphate + Acetyl-CoA (R00235, EC 6.2.1.1). Catalysed by acetyl-CoA synthetase: KPNIH30_01740.
  Propanoyl-CoA + Acetyl-CoA <=> 2-Methylacetoacetyl-CoA. Propanoyl-CoA + Acetyl-CoA <=> CoA + 2-Methylacetoacetyl-CoA (R00927, EC 2.3.1.16). Catalysed by acetyl-CoA acyltransferase: fadA, fadI.
  cis-beta-D-Glucosyl-2-hydroxycinnamate <=> cis-2-Hydroxycinnamate. cis-beta-D-Glucosyl-2-hydroxycinnamate + H2O <=> cis-2-Hydroxycinnamate + D-Glucose (R04998, EC 3.2.1.21). Catalysed by beta-glucosidase: KPNIH30_18350.
  Acetaldehyde <=> Acetate. Acetaldehyde + NADP+ + H2O <=> Acetate + NADPH + H+ (R00711, EC 1.2.1.-). Catalysed by aldehyde dehydrogenase: KPNIH30_20405.
  Malonyl-CoA <=> Dodecanoyl-[acyl-carrier protein]. Malonyl-CoA + Acetyl-CoA <=> Dodecanoyl-[acyl-carrier protein] (R11671). Catalysed by 3-oxoacyl-[acyl-carrier protein] reductase: KPNIH30_05225, KPNIH30_07475, fabG (KPNIH30_10355), KPNIH30_13585; enoyl-[acyl-carrier protein] reductase I: KPNIH30_11430; [acyl-carrier-protein] S-malonyltransferase: KPNIH30_10350.
  L-Aspartate <=> Oxaloacetate. L-Aspartate + 2-Oxoglutarate <=> Oxaloacetate + L-Glutamate (R00355, EC 2.6.1.1). Catalysed by aspartate aminotransferase: KPNIH30_09445.
  Oxaloacetate <=> Phosphoenolpyruvate. ATP + Oxaloacetate <=> ADP + Phosphoenolpyruvate + CO2 (R00341, EC 4.1.1.49). Catalysed by phosphoenolpyruvate carboxykinase (ATP): KPNIH30_16695, KPNIH30_24835.
  Phosphoenolpyruvate + Glycerone <=> Pyruvate + Glycerone phosphate (R01012, EC 2.7.1.121). Catalysed by phosphoenolpyruvate---glycerone phosphotransferase subunit DhaK: KPNIH30_23310.
  Pyruvate <=> Phosphoenolpyruvate. ATP + Pyruvate + H2O <=> AMP + Phosphoenolpyruvate + Orthophosphate (R00199, EC 2.7.9.2). Catalysed by pyruvate, water dikinase: KPNIH30_16025.
  Pyruvate <=> Phosphoenolpyruvate. ATP + Pyruvate <=> ADP + Phosphoenolpyruvate (R00200, EC 2.7.1.40). Catalysed by pyruvate kinase: KPNIH30_15870, KPNIH30_17165.
  Pyruvate <=> Acetyl-CoA. Pyruvate + CoA + NAD+ <=> Acetyl-CoA + CO2 + NADH + H+ (R00209, EC 1.2.1.104). Catalysed by pyruvate dehydrogenase E1 component: aceE (KPNIH30_04445); dihydrolipoyl dehydrogenase: KPNIH30_04455; pyruvate dehydrogenase E2 component (dihydrolipoyllysine-residue acetyltransferase): aceF (KPNIH30_04450).
  Pyruvate <=> Acetyl-CoA. 2 Reduced ferredoxin + Acetyl-CoA + CO2 + 2 H+ <=> 2 Oxidized ferredoxin + Pyruvate + CoA (R01196, EC 1.2.7.1). Catalysed by pyruvate-ferredoxin/flavodoxin oxidoreductase: KPNIH30_12245.
  4-Coumarate <=> 4-Hydroxystyrene. 4-Coumarate <=> 4-Hydroxystyrene + CO2 (R02952, EC 4.1.1.102). Catalysed by flavin prenyltransferase: KPNIH30_19040, KPNIH30_20975.
  Sinapyl alcohol <=> Syringyl lignin (R03919, EC 1.11.1.21). Catalysed by catalase-peroxidase: KPNIH30_14290.
  Dopamine <=> 3,4-Dihydroxyphenylacetaldehyde. Dopamine + H2O + Oxygen <=> 3,4-Dihydroxyphenylacetaldehyde + Ammonia + Hydrogen peroxide (R04300, EC 1.4.3.21). Catalysed by primary-amine oxidase: tynA (KPNIH30_12305).
  L-Tyrosine <=> 3-(4-Hydroxyphenyl)pyruvate. L-Tyrosine + 2-Oxoglutarate <=> 3-(4-Hydroxyphenyl)pyruvate + L-Glutamate (R00734, EC 2.6.1.1, 2.6.1.57, 2.6.1.9). Catalysed by aspartate aminotransferase: KPNIH30_09445; histidinol-phosphate aminotransferase: KPNIH30_17880; aromatic-amino-acid transaminase: KPNIH30_01535, KPNIH30_12175.
  Coniferyl alcohol <=> Guaiacyl lignin (R02596, EC 1.11.1.21). Catalysed by catalase-peroxidase: KPNIH30_14290.
  4-Coumaryl alcohol <=> p-Hydroxyphenyl lignin (R04007, EC 1.11.1.21). Catalysed by catalase-peroxidase: KPNIH30_14290.
  Dimethylallyl diphosphate <=> tRNA containing 6-isopentenyladenosine. Dimethylallyl diphosphate + tRNA adenine <=> Diphosphate + tRNA containing 6-isopentenyladenosine (R01122, EC 2.5.1.75). Catalysed by tRNA dimethylallyltransferase: miaA (KPNIH30_02270).
  Dimethylallyl diphosphate <=> 1-Hydroxy-2-methyl-2-butenyl 4-diphosphate. Dimethylallyl diphosphate + 2 Oxidized ferredoxin + H2O <=> 1-Hydroxy-2-methyl-2-butenyl 4-diphosphate + 2 Reduced ferredoxin + 2 H+ (R08210, EC 1.17.7.4). Catalysed by 4-hydroxy-3-methylbut-2-en-1-yl diphosphate reductase: ispH.
  Menaquinone <=> Menaquinol. Menaquinone + H+ + NADH <=> Menaquinol + NAD+ (R02964, EC 1.6.5.2). Catalysed by NAD(P)H dehydrogenase (quinone): KPNIH30_03250; NAD(P)H dehydrogenase (quinone): KPNIH30_10040; NAD(P)H dehydrogenase (quinone): KPNIH30_02450.
  Isochorismate <=> (2S,3S)-2,3-Dihydro-2,3-dihydroxybenzoate. Isochorismate + H2O <=> (2S,3S)-2,3-Dihydro-2,3-dihydroxybenzoate + Pyruvate (R03037, EC 3.3.2.1). Catalysed by bifunctional isochorismate lyase / aryl carrier protein: KPNIH30_07440.
  (2S,3S)-2,3-Dihydro-2,3-dihydroxybenzoate <=> 2,3-Dihydroxybenzoate. (2S,3S)-2,3-Dihydro-2,3-dihydroxybenzoate + NAD+ <=> 2,3-Dihydroxybenzoate + NADH + H+ (R01505, EC 1.3.1.28). Catalysed by 2,3-dihydro-2,3-dihydroxybenzoate dehydrogenase: KPNIH30_07445.
  2,3-Dihydroxybenzoate <=> Enterochelin. 6 ATP + 3 2,3-Dihydroxybenzoate + 3 L-Serine <=> Enterochelin + 6 AMP + 6 Diphosphate (R07644, EC 6.3.2.14). Catalysed by bifunctional isochorismate lyase / aryl carrier protein: KPNIH30_07440; enterobactin synthetase component D / holo-[acyl-carrier protein] synthase: KPNIH30_07380; 2,3-dihydroxybenzoate---[aryl-carrier protein] ligase: entE (KPNIH30_07435); L-serine---[L-seryl-carrier protein] ligase: entF (KPNIH30_07400).
  Phylloquinol <=> Phylloquinone. Phylloquinone + NADH + H+ <=> Phylloquinol + NAD+ (R03816, EC 1.6.5.2). Catalysed by NAD(P)H dehydrogenase (quinone): KPNIH30_03250; NAD(P)H dehydrogenase (quinone): KPNIH30_10040; NAD(P)H dehydrogenase (quinone): KPNIH30_02450.
  (S)-2-Acetolactate <=> (R)-Acetoin. (S)-2-Acetolactate <=> (R)-Acetoin + CO2 (R02948, EC 4.1.1.5). Catalysed by acetolactate decarboxylase: KPNIH30_15475.
  Diacetyl <=> (S)-Acetoin. Diacetyl + NADH + H+ <=> (S)-Acetoin + NAD+ (R09078, EC 1.1.1.304). Catalysed by meso-butanediol dehydrogenase / (S,S)-butanediol dehydrogenase / diacetyl reductase: KPNIH30_07335, KPNIH30_15485.
  L-Valine <=> 3-Methyl-2-oxobutanoic acid. L-Valine + Pyruvate <=> 3-Methyl-2-oxobutanoic acid + L-Alanine (R01215, EC 2.6.1.66). Catalysed by valine--pyruvate aminotransferase: avtA (KPNIH30_25700); alanine-synthesizing transaminase: KPNIH30_18930.
  2-Oxoglutarate <=> Succinyl-CoA. 2-Oxoglutarate + CoA + NAD+ <=> Succinyl-CoA + CO2 + NADH + H+ (R08549, EC 1.2.1.105). Catalysed by 2-oxoglutarate dehydrogenase E1 component: KPNIH30_08070; dihydrolipoyl dehydrogenase: KPNIH30_04455; 2-oxoglutarate dehydrogenase E2 component (dihydrolipoamide succinyltransferase): KPNIH30_08075.
  L-Glutamate <=> 2-Oxoglutarate. 2 L-Glutamate + NADP+ <=> L-Glutamine + 2-Oxoglutarate + NADPH + H+ (R00114, EC 1.4.1.13). Catalysed by glutamate synthase (NADPH) large chain: gltB (KPNIH30_23995); glutamate synthase (NADPH) small chain: KPNIH30_24000.
  L-Glutamate <=> L-Glutamyl 5-phosphate. ATP + L-Glutamate <=> ADP + L-Glutamyl 5-phosphate (R00239, EC 2.7.2.11). Catalysed by glutamate 5-kinase: KPNIH30_05255.
  L-Glutamate <=> N-Acetyl-L-glutamate. Acetyl-CoA + L-Glutamate <=> CoA + N-Acetyl-L-glutamate (R00259, EC 2.3.1.1). Catalysed by amino-acid N-acetyltransferase: KPNIH30_21575.
  N-Acetyl-L-glutamate <=> N-Acetyl-L-glutamate 5-phosphate. ATP + N-Acetyl-L-glutamate <=> ADP + N-Acetyl-L-glutamate 5-phosphate (R02649, EC 2.7.2.8). Catalysed by acetylglutamate kinase: KPNIH30_00525.
  L-Glutamate + L-Aspartate 4-semialdehyde <=> 2-Oxoglutarate + L-2,4-Diaminobutanoate (R06977, EC 2.6.1.76). Catalysed by diaminobutyrate-2-oxoglutarate transaminase: KPNIH30_14195.
  Links L-2,4-Diaminobutanoate and 1,3-Diaminopropane. L-2,4-Diaminobutanoate <=> 1,3-Diaminopropane + CO2 (R07650, EC 4.1.1.86). Catalysed by L-2,4-diaminobutyrate decarboxylase: KPNIH30_14200.
  Uroporphyrinogen I <=> Coproporphyrinogen I. Uroporphyrinogen I <=> Coproporphyrinogen I + 4 CO2 (R04972, EC 4.1.1.37). Catalysed by uroporphyrinogen decarboxylase: hemE.
  Heme <=> Heme O. Heme + H2O + trans,trans-Farnesyl diphosphate <=> Heme O + Diphosphate (R07411, EC 2.5.1.141). Catalysed by heme o synthase: KPNIH30_05830.
  3-Phospho-D-glycerate <=> 3-Phospho-D-glyceroyl phosphate. ATP + 3-Phospho-D-glycerate <=> ADP + 3-Phospho-D-glyceroyl phosphate (R01512, EC 2.7.2.3). Catalysed by phosphoglycerate kinase: KPNIH30_22265.
  3-Phospho-D-glycerate <=> 3-Phosphonooxypyruvate. 3-Phospho-D-glycerate + NAD+ <=> 3-Phosphonooxypyruvate + NADH + H+ (R01513, EC 1.1.1.95). Catalysed by D-3-phosphoglycerate dehydrogenase / 2-oxoglutarate reductase: KPNIH30_05220, KPNIH30_07560, KPNIH30_22220.
  L-Serine <=> Pyruvate. L-Serine <=> Pyruvate + Ammonia (R00220, EC 4.3.1.17, 4.3.1.19). Catalysed by L-serine dehydratase: KPNIH30_16945, KPNIH30_21195; threonine dehydratase: KPNIH30_00645, KPNIH30_16750.
  L-Serine <=> O-Phospho-L-serine. O-Phospho-L-serine + H2O <=> L-Serine + Orthophosphate (R00582, EC 3.1.3.3). Catalysed by phosphoserine phosphatase: serB (KPNIH30_03740).
  O-Phospho-L-serine <=> 3-Phosphonooxypyruvate. O-Phospho-L-serine + 2-Oxoglutarate <=> 3-Phosphonooxypyruvate + L-Glutamate (R04173, EC 2.6.1.52). Catalysed by phosphoserine aminotransferase: KPNIH30_09345.
  L-Serine <=> L-Cysteine. L-Serine + Hydrogen sulfide <=> L-Cysteine + H2O (R00891, EC 4.2.1.22). Catalysed by cystathionine beta-synthase: KPNIH30_22845.
  L-Serine <=> L-Cystathionine. L-Serine + L-Homocysteine <=> L-Cystathionine + H2O (R01290, EC 4.2.1.22). Catalysed by cystathionine beta-synthase: KPNIH30_22845.
  L-Cystathionine <=> L-Cysteine. L-Cystathionine + H2O <=> L-Cysteine + Ammonia + 2-Oxobutanoate (R01001, EC 4.4.1.1). Catalysed by cystathionine gamma-lyase: KPNIH30_22850.
  L-Cystathionine <=> L-Homocysteine. L-Cystathionine + H2O <=> L-Homocysteine + Ammonia + Pyruvate (R01286, EC 4.4.1.13). Catalysed by cysteine-S-conjugate beta-lyase: KPNIH30_22940; cysteine-S-conjugate beta-lyase: KPNIH30_12535.
  L-Homocysteine <=> L-Methionine. 5-Methyltetrahydrofolate + L-Homocysteine <=> Tetrahydrofolate + L-Methionine (R00946, EC 2.1.1.13). Catalysed by 5-methyltetrahydrofolate--homocysteine methyltransferase: metH (KPNIH30_01310).
  2-(2'-Methylthio)ethylmalic acid <=> 3-(2'-Methylthio)ethylmalic acid (R08620, EC 4.2.1.170). Catalysed by 3-isopropylmalate/(R)-2-methylmalate dehydratase large subunit: KPNIH30_04230.
  2-Oxo-5-methylthiopentanoic acid <=> Homomethionine. 2-Oxo-5-methylthiopentanoic acid + L-Amino acid <=> Homomethionine + 2-Oxo acid (R08622, EC 2.6.1.-). Catalysed by branched-chain amino acid aminotransferase: KPNIH30_00635.
  L-Homocysteine <=> L-Methionine. 5-Methyltetrahydropteroyltri-L-glutamate + L-Homocysteine <=> Tetrahydropteroyltri-L-glutamate + L-Methionine (R04405, EC 2.1.1.14). Catalysed by 5-methyltetrahydropteroyltriglutamate--homocysteine methyltransferase: KPNIH30_00930, KPNIH30_15985.
  L-Homocysteine <=> L-Methionine. S-Methyl-L-methionine + L-Homocysteine <=> 2 L-Methionine (R11063, EC 2.1.1.10). Catalysed by homocysteine S-methyltransferase: KPNIH30_05420.
  D-Glycerate <=> 2-Phospho-D-glycerate. D-Glycerate + ATP <=> 2-Phospho-D-glycerate + ADP (R08572, EC 2.7.1.165). Catalysed by glycerate 2-kinase: KPNIH30_13560, KPNIH30_21140, KPNIH30_23530; glycerate 2-kinase: KPNIH30_11255.
  2-Phospho-D-glycerate <=> Phosphoenolpyruvate. 2-Phospho-D-glycerate <=> Phosphoenolpyruvate + H2O (R00658, EC 4.2.1.11). Catalysed by enolase 1/2/3: eno (KPNIH30_21110).
  2-Phospho-D-glycerate <=> 3-Phospho-D-glycerate (R01518, EC 5.4.2.11, 5.4.2.12). Catalysed by 2,3-bisphosphoglycerate-dependent phosphoglycerate mutase: gpmA (KPNIH30_08215); 2,3-bisphosphoglycerate-independent phosphoglycerate mutase: KPNIH30_25805; 2,3-bisphosphoglycerate-dependent phosphoglycerate mutase: KPNIH30_03775.
  Ammonia <=> L-Glutamine. L-Glutamine + H2O <=> L-Glutamate + Ammonia (R00256, EC 3.5.1.2, 6.3.5.5). Catalysed by glutaminase: KPNIH30_13265; carbamoyl-phosphate synthase large subunit: carB; carbamoyl-phosphate synthase small subunit: KPNIH30_04025.
  L-Proline <=> (S)-1-Pyrroline-5-carboxylate. L-Proline + NAD+ <=> (S)-1-Pyrroline-5-carboxylate + NADH + H+ (R01248, EC 1.5.1.2). Catalysed by pyrroline-5-carboxylate reductase: KPNIH30_05515.
  L-Proline <=> (S)-1-Pyrroline-5-carboxylate. L-Proline + NADP+ <=> (S)-1-Pyrroline-5-carboxylate + NADPH + H+ (R01251, EC 1.5.1.2). Catalysed by pyrroline-5-carboxylate reductase: KPNIH30_05515.
  L-Proline <=> (S)-1-Pyrroline-5-carboxylate. L-Proline + Quinone <=> (S)-1-Pyrroline-5-carboxylate + Hydroquinone (R01253, EC 1.5.5.2). Catalysed by RHH-type transcriptional regulator, proline utilization regulon repressor / proline dehydrogenase / delta 1-pyrroline-5-carboxylate dehydrogenase: putA (KPNIH30_10105).
  ATP + Glycerol <=> ADP + sn-Glycerol 3-phosphate (R00847, EC 2.7.1.30). Catalysed by glycerol kinase: KPNIH30_07360, glpK (KPNIH30_26085).
  Links Glycerol and Glycerone. Glycerol + NAD+ <=> Glycerone + NADH + H+ (R01034, EC 1.1.1.6). Catalysed by glycerol dehydrogenase: gldA (KPNIH30_00490), gldA (KPNIH30_23300).
  ATP + Glycerone <=> ADP + Glycerone phosphate (R01011, EC 2.7.1.29). Catalysed by glycerone kinase: KPNIH30_23325.
  Phosphatidate <=> CDP-diacylglycerol. CDP-diacylglycerol + H2O <=> CMP + Phosphatidate (R01797, EC 3.6.1.26). Catalysed by CDP-diacylglycerol pyrophosphatase: KPNIH30_26065.
  CDP-diacylglycerol <=> Phosphatidylserine. CDP-diacylglycerol + L-Serine <=> CMP + Phosphatidylserine (R01800, EC 2.7.8.8). Catalysed by CDP-diacylglycerol---serine O-phosphatidyltransferase: pssA (KPNIH30_20105).
  Phosphatidylserine <=> Phosphatidylethanolamine. Phosphatidylserine <=> Phosphatidylethanolamine + CO2 (R02055, EC 4.1.1.65). Catalysed by phosphatidylserine decarboxylase: psd (KPNIH30_02205).
  Phosphatidate <=> CDP-diacylglycerol. CTP + Phosphatidate <=> Diphosphate + CDP-diacylglycerol (R01799, EC 2.7.7.41). Catalysed by phosphatidate cytidylyltransferase: cdsA (KPNIH30_04840).
  Phosphatidate <=> 1-Acyl-sn-glycerol 3-phosphate. Phosphatidate + CoA <=> 1-Acyl-sn-glycerol 3-phosphate + Acyl-CoA (R02241, EC 2.3.1.51). Catalysed by 1-acyl-sn-glycerol-3-phosphate acyltransferase: KPNIH30_22980.
  1,2-Diacyl-sn-glycerol <=> Phosphatidate. ATP + 1,2-Diacyl-sn-glycerol <=> ADP + Phosphatidate (R02240, EC 2.7.1.107). Catalysed by diacylglycerol kinase (ATP): KPNIH30_01470.
  Phosphatidylcholine <=> (9Z,12Z,15Z)-Octadecatrienoic acid. Phosphatidylcholine + H2O <=> 1-Acyl-sn-glycero-3-phosphocholine + (9Z,12Z,15Z)-Octadecatrienoic acid (R07859, EC 3.1.1.4). Catalysed by phospholipase A1/A2: KPNIH30_00885.
  Phosphatidylcholine <=> (9Z,12Z,15Z)-Octadecatrienoic acid. Phosphatidylcholine + H2O <=> 2-Acyl-sn-glycero-3-phosphocholine + (9Z,12Z,15Z)-Octadecatrienoic acid (R07860, EC 3.1.1.32). Catalysed by phospholipase A1/A2: KPNIH30_00885.
  ADP <=> ATP. ATP + NDP <=> ADP + Nucleoside triphosphate (R00331, EC 2.7.4.6). Catalysed by nucleoside-diphosphate kinase: KPNIH30_19800.
  L-Glutamate 5-semialdehyde <=> L-Glutamyl 5-phosphate. L-Glutamate 5-semialdehyde + Orthophosphate + NADP+ <=> L-Glutamyl 5-phosphate + NADPH + H+ (R03313, EC 1.2.1.41). Catalysed by glutamate-5-semialdehyde dehydrogenase: KPNIH30_05250.
  N-Acetyl-L-glutamate 5-semialdehyde <=> N-Acetyl-L-glutamate 5-phosphate. N-Acetyl-L-glutamate 5-semialdehyde + Orthophosphate + NADP+ <=> N-Acetyl-L-glutamate 5-phosphate + NADPH + H+ (R03443, EC 1.2.1.38). Catalysed by N-acetyl-gamma-glutamyl-phosphate reductase: KPNIH30_00520.
  L-Ornithine <=> Putrescine. L-Ornithine <=> Putrescine + CO2 (R00670, EC 4.1.1.17). Catalysed by ornithine decarboxylase: KPNIH30_22495.
  N-Methylputrescine <=> 1-Methylpyrrolinium. N-Methylputrescine + Oxygen + H+ <=> 1-Methylpyrrolinium + Hydrogen peroxide + Ammonia (R04027, EC 1.4.3.21). Catalysed by primary-amine oxidase: tynA.
  S-Adenosylmethioninamine + Putrescine <=> Spermidine. S-Adenosylmethioninamine + Putrescine <=> 5'-Methylthioadenosine + Spermidine (R01920, EC 2.5.1.16). Catalysed by spermidine synthase: KPNIH30_04495.
